One subsystem of akk_GCF_018847015.1 (Zhangjyfree/fast-mic-manuscript), a genome-scale metabolic model of an organism or community that the file does not name: 40 reactions and 9 genes.

1. Butyryl-[acyl-carrier protein]:malonyl-CoA C-acyltransferase(decarboxylating, oxoacyl- and enoyl-reducing), EC 2.3.1.85, 2.3.1.86
   H+ + NADH + But-2-enoyl-[acyl-carrier protein] → NAD + Butyryl-ACP  (cytosol)
   Genes: NZ_CP072018_1_101 or NZ_CP072018_1_254 or NZ_CP072018_1_751

2. butyryl-[acyl-carrier protein]:malonyl-[acyl-carrier-protein] C-acyltransferase (decarboxylating), EC 2.3.1.179, 2.3.1.41
   H+ + Butyryl-ACP + Malonyl-acyl-carrierprotein- → CO2 + 3-Oxohexanoyl-[acp] + ACP  (cytosol)
   Genes: NZ_CP072018_1_254 or NZ_CP072018_1_424 or NZ_CP072018_1_751

3. (3R)-3-Hydroxyhexanoyl-[acyl-carrier-protein]:NADP+ oxidoreductase, EC 2.3.1.85, 2.3.1.86
   NADP + D-3-Hydroxyhexanoyl-[acp] ⇌ H+ + NADPH + 3-Oxohexanoyl-[acp]  (cytosol)
   Genes: NZ_CP072018_1_1170 or NZ_CP072018_1_254 or NZ_CP072018_1_751

4. acetyl-CoA:[acyl-carrier-protein] S-acetyltransferase, EC 2.3.1.180
   Acetyl-CoA + ACP ⇌ CoA + Acetyl-ACP  (cytosol)
   Genes: NZ_CP072018_1_254 or NZ_CP072018_1_751

5. Acyl-[acyl-carrier-protein]:malonyl-[acyl-carrier-protein] C-acyltransferase (decarboxylating), EC 2.3.1.179, 2.3.1.41
   H+ + Malonyl-acyl-carrierprotein- + Acetyl-ACP → CO2 + Acetoacetyl-ACP + ACP  (cytosol)
   Genes: NZ_CP072018_1_254 or NZ_CP072018_1_424 or NZ_CP072018_1_751

6. (3R)-3-Hydroxybutanoyl-[acyl-carrier protein]:NADP+ oxidoreductase, EC 2.3.1.85, 2.3.1.86
   NADP + (R)-3-Hydroxybutanoyl-[acyl-carrier protein] ⇌ H+ + NADPH + Acetoacetyl-ACP  (cytosol)
   Genes: NZ_CP072018_1_1170 or NZ_CP072018_1_254 or NZ_CP072018_1_751

7. Malonyl-CoA:[acyl-carrier-protein] S-malonyltransferase, EC 2.3.1.85, 2.3.1.86
   Malonyl-CoA + ACP → CoA + Malonyl-acyl-carrierprotein-  (cytosol)
   Genes: NZ_CP072018_1_254 or NZ_CP072018_1_751

8. Octanoyl-[acyl-carrier protein]:malonyl-[acyl-carrier-protein] C-acyltransferase (decarboxylating), EC 2.3.1.179, 2.3.1.41
   H+ + Octanoyl-ACP + Malonyl-acyl-carrierprotein- → CO2 + 3-oxodecanoyl-acp + ACP  (cytosol)
   Genes: NZ_CP072018_1_254 or NZ_CP072018_1_424 or NZ_CP072018_1_751

9. (3R)-3-Hydroxydecanoyl-[acyl-carrier-protein]:NADP+ oxidoreductase, EC 2.3.1.85, 2.3.1.86
   H+ + NADPH + 3-oxodecanoyl-acp → NADP + (R)-3-Hydroxydecanoyl-[acyl-carrier protein]  (cytosol)
   Genes: NZ_CP072018_1_1170 or NZ_CP072018_1_254 or NZ_CP072018_1_751

10. (3R)-3-Hydroxybutanoyl-[acyl-carrier-protein] hydro-lyase, EC 2.3.1.85, 2.3.1.86
   (R)-3-Hydroxydecanoyl-[acyl-carrier protein] ⇌ H2O + (2E)-Decenoyl-[acp]  (cytosol)
   Genes: NZ_CP072018_1_2299 or NZ_CP072018_1_254 or NZ_CP072018_1_751

11. Decanoyl-[acyl-carrier protein]:malonyl-CoA C-acyltransferase(decarboxylating, oxoacyl- and enoyl-reducing), EC 2.3.1.85, 2.3.1.86
   H+ + NADH + (2E)-Decenoyl-[acp] → NAD + Decanoyl-ACP  (cytosol)
   Genes: NZ_CP072018_1_101 or NZ_CP072018_1_254 or NZ_CP072018_1_751

12. Decanoyl-[acyl-carrier protein]:malonyl-[acyl-carrier-protein] C-acyltransferase (decarboxylating), EC 2.3.1.179, 2.3.1.41
   H+ + Decanoyl-ACP + Malonyl-acyl-carrierprotein- → CO2 + 3-oxododecanoyl-acp + ACP  (cytosol)
   Genes: NZ_CP072018_1_254 or NZ_CP072018_1_424 or NZ_CP072018_1_751

13. (3R)-3-Hydroxydodecanoyl-[acyl-carrier-protein]:NADP+ oxidoreductase, EC 2.3.1.85, 2.3.1.86
   NADP + D-3-Hydroxydodecanoyl-[acp] ⇌ H+ + NADPH + 3-oxododecanoyl-acp  (cytosol)
   Genes: NZ_CP072018_1_1170 or NZ_CP072018_1_254 or NZ_CP072018_1_751

14. fatty-acyl-ACP hydrolase, EC 3.1.2.14
   H2O + Decanoyl-ACP → H+ + ACP + Decanoate  (cytosol)

15. Decanoyl-[acyl-carrier protein]:malonyl-CoA C-acyltransferase(decarboxylating, oxoacyl- and enoyl-reducing and thioester-hydrolysing), EC 2.3.1.85, 2.3.1.86
   H+ + NADPH + (2E)-Decenoyl-[acp] → NADP + Decanoyl-ACP  (cytosol)
   Genes: NZ_CP072018_1_101 or NZ_CP072018_1_254 or NZ_CP072018_1_751

16. Tetradecanoyl-[acyl-carrier protein]:malonyl-[acyl-carrier-protein] C-acyltransferase (decarboxylating), EC 2.3.1.179, 2.3.1.41
   H+ + Myristoyl-ACP + Malonyl-acyl-carrierprotein- → CO2 + 3-oxohexadecanoyl-acp + ACP  (cytosol)
   Genes: NZ_CP072018_1_254 or NZ_CP072018_1_424 or NZ_CP072018_1_751

17. (3R)-3-Hydroxypalmitoyl-[acyl-carrier-protein]:NADP+ oxidoreductase, EC 2.3.1.85, 2.3.1.86
   NADP + R-3-hydroxypalmitoyl-acyl-carrierprotein- ⇌ H+ + NADPH + 3-oxohexadecanoyl-acp  (cytosol)
   Genes: NZ_CP072018_1_1170 or NZ_CP072018_1_254 or NZ_CP072018_1_751

18. dodecanoyl-[acyl-carrier-protein]:malonyl-[acyl-carrier-protein] C-acyltransferase (decarboxylating), EC 2.3.1.179, 2.3.1.41
   H+ + Dodecanoyl-ACP + Malonyl-acyl-carrierprotein- → CO2 + 3-oxotetradecanoyl-acp + ACP  (cytosol)
   Genes: NZ_CP072018_1_254 or NZ_CP072018_1_424 or NZ_CP072018_1_751

19. (3R)-3-Hydroxytetradecanoyl-[acyl-carrier-protein]:NADP+ oxidoreductase, EC 2.3.1.85, 2.3.1.86
   NADP + HMA ⇌ H+ + NADPH + 3-oxotetradecanoyl-acp  (cytosol)
   Genes: NZ_CP072018_1_1170 or NZ_CP072018_1_254 or NZ_CP072018_1_751

20. hexanoyl-[acyl-carrier protein]:malonyl-[acyl-carrier-protein] C-acyltransferase (decarboxylating), EC 2.3.1.179, 2.3.1.41
   H+ + Hexanoyl-ACP + Malonyl-acyl-carrierprotein- → CO2 + 3-oxooctanoyl-acp + ACP  (cytosol)
   Genes: NZ_CP072018_1_254 or NZ_CP072018_1_424 or NZ_CP072018_1_751

21. (3R)-3-Hydroxyoctanoyl-[acyl-carrier-protein]:NADP+ oxidoreductase, EC 2.3.1.85, 2.3.1.86
   NADP + (R)-3-Hydroxyoctanoyl-[acyl-carrier protein] ⇌ H+ + NADPH + 3-oxooctanoyl-acp  (cytosol)
   Genes: NZ_CP072018_1_1170 or NZ_CP072018_1_254 or NZ_CP072018_1_751

22. Dodecanoyl-[acyl-carrier protein]:malonyl-CoA C-acyltransferase(decarboxylating, oxoacyl- and enoyl-reducing), EC 2.3.1.85, 2.3.1.86
   H+ + NADH + (2E)-Dodecenoyl-[acp] → NAD + Dodecanoyl-ACP  (cytosol)
   Genes: NZ_CP072018_1_101 or NZ_CP072018_1_254 or NZ_CP072018_1_751

23. Dodecanoyl-[acyl-carrier-protein] hydrolase, EC 3.1.2.21
   H2O + Dodecanoyl-ACP → H+ + ACP + ddca  (cytosol)
   Genes: NZ_CP072018_1_1264 or NZ_CP072018_1_640 or NZ_CP072018_1_909

24. (3R)-3-Hydroxybutanoyl-[acyl-carrier-protein] hydro-lyase, EC 2.3.1.85, 2.3.1.86
   D-3-Hydroxyhexanoyl-[acp] ⇌ H2O + (2E)-Hexenoyl-[acp]  (cytosol)
   Genes: NZ_CP072018_1_2299 or NZ_CP072018_1_254 or NZ_CP072018_1_751

25. Hexanoyl-[acyl-carrier protein]:malonyl-CoA C-acyltransferase(decarboxylating, oxoacyl- and enoyl-reducing), EC 2.3.1.85, 2.3.1.86
   H+ + NADH + (2E)-Hexenoyl-[acp] → NAD + Hexanoyl-ACP  (cytosol)
   Genes: NZ_CP072018_1_101 or NZ_CP072018_1_254 or NZ_CP072018_1_751

26. Hexanoyl-[acyl-carrier protein]:oxoacyl- and enoyl-reducing and thioester-hydrolysing), EC 2.3.1.85, 2.3.1.86
   H+ + NADPH + (2E)-Hexenoyl-[acp] → NADP + Hexanoyl-ACP  (cytosol)
   Genes: NZ_CP072018_1_101 or NZ_CP072018_1_254 or NZ_CP072018_1_751

27. (3R)-3-Hydroxypalmitoyl-[acyl-carrier-protein] hydro-lyase, EC 2.3.1.85, 2.3.1.86
   R-3-hydroxypalmitoyl-acyl-carrierprotein- ⇌ H2O + (2E)-Hexadecenoyl-[acp]  (cytosol)
   Genes: NZ_CP072018_1_2299 or NZ_CP072018_1_254 or NZ_CP072018_1_751

28. Hexadecanoyl-[acyl-carrier protein]:malonyl-CoA C-acyltransferase(decarboxylating, oxoacyl- and enoyl-reducing), EC 2.3.1.85, 2.3.1.86
   H+ + NADH + (2E)-Hexadecenoyl-[acp] → NAD + hexadecanoyl-acp  (cytosol)
   Genes: NZ_CP072018_1_101 or NZ_CP072018_1_254 or NZ_CP072018_1_751

29. Hexadecanoyl-[acyl-carrier protein:malonyl-CoA C-acyltransferase(decarboxylating, oxoacyl- and enoyl-reducing and thioester-hydrolysing), EC 2.3.1.85, 2.3.1.86
   H+ + NADPH + (2E)-Hexadecenoyl-[acp] → NADP + hexadecanoyl-acp  (cytosol)
   Genes: NZ_CP072018_1_101 or NZ_CP072018_1_254 or NZ_CP072018_1_751

30. (3R)-3-Hydroxybutanoyl-[acyl-carrier-protein] hydro-lyase, EC 2.3.1.85, 2.3.1.86
   (R)-3-Hydroxyoctanoyl-[acyl-carrier protein] → H2O + (2E)-Octenoyl-[acp]  (cytosol)
   Genes: NZ_CP072018_1_2299 or NZ_CP072018_1_254 or NZ_CP072018_1_751

31. Octanoyl-[acyl-carrier protein]:malonyl-CoA C-acyltransferase(decarboxylating, oxoacyl- and enoyl-reducing), EC 2.3.1.85, 2.3.1.86
   H+ + NADH + (2E)-Octenoyl-[acp] → NAD + Octanoyl-ACP  (cytosol)
   Genes: NZ_CP072018_1_101 or NZ_CP072018_1_254 or NZ_CP072018_1_751

32. fatty-acyl-ACP hydrolase, EC 3.1.2.14
   H2O + Octanoyl-ACP → H+ + ACP + octanoate  (cytosol)

33. Octanoyl-[acyl-carrier protein]:malonyl-CoA C-acyltransferase(decarboxylating, oxoacyl- and enoyl-reducing and thioester-hydrolysing), EC 2.3.1.85, 2.3.1.86
   H+ + NADPH + (2E)-Octenoyl-[acp] → NADP + Octanoyl-ACP  (cytosol)
   Genes: NZ_CP072018_1_101 or NZ_CP072018_1_254 or NZ_CP072018_1_751

34. (3R)-3-Hydroxypalmitoyl-[acyl-carrier-protein] hydro-lyase, EC 2.3.1.85, 2.3.1.86
   HMA ⇌ H2O + (2E)-Tetradecenoyl-[acp]  (cytosol)
   Genes: NZ_CP072018_1_2299 or NZ_CP072018_1_254 or NZ_CP072018_1_751

35. Tetradecanoyl-[acyl-carrier protein]:malonyl-CoA C-acyltransferase(decarboxylating, oxoacyl- and enoyl-reducing), EC 2.3.1.85, 2.3.1.86
   H+ + NADH + (2E)-Tetradecenoyl-[acp] → NAD + Myristoyl-ACP  (cytosol)
   Genes: NZ_CP072018_1_101 or NZ_CP072018_1_254 or NZ_CP072018_1_751

36. fatty-acyl-ACP hydrolase, EC 3.1.2.14
   H2O + Myristoyl-ACP → H+ + ACP + Myristic acid  (cytosol)

37. Tetradecanoyl-[acyl-carrier protein]:malonyl-CoA C-acyltransferase(decarboxylating, oxoacyl- and enoyl-reducing and thioester-hydrolysing), EC 2.3.1.85, 2.3.1.86
   H+ + NADPH + (2E)-Tetradecenoyl-[acp] → NADP + Myristoyl-ACP  (cytosol)
   Genes: NZ_CP072018_1_101 or NZ_CP072018_1_254 or NZ_CP072018_1_751

38. Dodecanoyl-[acyl-carrier protein]: malonyl-CoA C-acyltransferase(decarboxylating, oxoacyl- and enoyl-reducing and thioester-hydrolysing), EC 2.3.1.85, 2.3.1.86
   H+ + NADPH + (2E)-Dodecenoyl-[acp] → NADP + Dodecanoyl-ACP  (cytosol)
   Genes: NZ_CP072018_1_101 or NZ_CP072018_1_254 or NZ_CP072018_1_751

39. fatty-acyl-ACP hydrolase, EC 3.1.2.14
   H2O + Octadecanoyl-ACP → H+ + ACP + ocdca  (cytosol)

40. RXN-9548, EC 3.1.2.14
   H2O + Stearoyl-[acyl-carrier protein] → H+ + ACP + ocdca  (cytosol)

Subsystem: palmitate biosynthesis I (type I fatty acid synthase)